Model Exported from COBRA Toolbox (hongzhonglu/yeast_GEM_multi_omics_analysis): Riboflavin metabolism
Organism: Saccharomyces cerevisiae S288C
11 reactions and 9 genes.

- D-ribulose 5-phosphate => 2-hydroxy-3-oxobutyl phosphate + formate + H+ in the cytoplasm. 3,4-dihydroxy-2-butanone-4-phosphate synthase, encoded by RIB3 [YDR487C].
- 2-hydroxy-3-oxobutyl phosphate + 5-amino-6-(D-ribitylamino)uracil => 6,7-dimethyl-8-(1-D-ribityl)lumazine + H+ + 2 H2O + phosphate in the cytoplasm. riboflavin synthase, encoded by RIB4 [YOL143C]. model.S(601,738) curated (PR #222)
- 2 6,7-dimethyl-8-(1-D-ribityl)lumazine + H+ => 5-amino-6-(D-ribitylamino)uracil + riboflavin in the cytoplasm. riboflavin synthase, encoded by RIB5 [YBR256C]. model.S(601,739) curated (PR #222)
- ATP + riboflavin => ADP + FMN + H+ in the cytoplasm. riboflavin kinase, encoded by FMN1 [YDR236C].
- ATP + FMN + H+ => diphosphate + FAD in the cytoplasm. FMN adenylyltransferase, encoded by FAD1 [YDL045C].
- FMN + H2O <=> phosphate + riboflavin in the cytoplasm. riboflavin-5-phosphate phosphohydrolase, encoded by DIA3 [YDL024C]. added after new annotation (PR #142)
- GTP + 3 H2O => 2,5-diamino-4-hydroxy-6-(5-phosphoribosylamino)pyrimidine + diphosphate + formate + 2 H+ in the cytoplasm. GTP cyclohydrolase II, encoded by RIB1 [YBL033C].
- 2,5-diamino-4-hydroxy-6-(5-phosphoribosylamino)pyrimidine + H+ + NADPH => 2,5-diamino-6-(5-phosphono)ribitylamino-4(3H)-pyrimidinone + NADP(+) in the cytoplasm. 2,5-diamino-6-ribosylamino-4(3H)-pyrimidinone 5'-phosphate reductase (NADPH), encoded by RIB7 [YBR153W].
- 2,5-diamino-6-(5-phosphono)ribitylamino-4(3H)-pyrimidinone + H+ + H2O => 5-amino-6-(5-phosphoribitylamino)uracil + ammonium in the cytoplasm. 2,5-diamino-6-ribitylamino-4(3H)-pyrimidinone 5'-phosphate deaminase, encoded by RIB2 [YOL066C]. KEGG ID curated (PR #220)
- 5-amino-6-(5-phosphoribitylamino)uracil + H2O => 5-amino-6-(D-ribitylamino)uracil + phosphate in the cytoplasm. pyrimidine phosphatase, no gene assigned.
- ATP + riboflavin => ADP + FMN + H+ in the cytoplasm. riboflavin kinase, encoded by FMN1 [YDR236C].